metacyc:pentose phosphate pathway (oxidative branch) I in Pseudomonas putida KT2440
Subsystem of Pseudomonas putida KT2440 (brsynth/rptools), a genome-scale metabolic model of Pseudomonas putida KT2440. It holds 3 reactions and 3 genes.

1. R2579B3B7, EC 1.1.1.363, 1.1.1.49
   D-glucopyranose 6-phosphate + NADP(+) => H(+) + 6-phospho-D-glucono-1,5-lactone + NADPH  (cytoplasm)
   Genes: Q88P31_PSEPK
   Rhea 15841, 15842; KEGG R00835; MetaNetX MNXR99907

2. R3BABACC5, EC 3.1.1.31
   H2O + 6-phospho-D-glucono-1,5-lactone => H(+) + 6-phospho-D-gluconate  (cytoplasm)
   Genes: Q88P30_PSEPK
   Rhea 12556, 12557; KEGG R02035; MetaNetX MNXR102539

3. RE3198A0B, EC 1.1.1.351, 1.1.1.44
   6-phospho-D-gluconate + NADP(+) => CO2 + D-ribulose 5-phosphate + NADPH  (cytoplasm)
   Genes: Q88FP6_PSEPK
   Rhea 10116, 10117; KEGG R01528; MetaNetX MNXR100389

Genes: Q88P31_PSEPK, Q88P30_PSEPK, Q88FP6_PSEPK